Fatty acid metabolism - Gallibacterium salpingitidis
KEGG pathway gss01212
Organism: Gallibacterium salpingitidis (Prokaryotes > Bacteria > other Gammaproteobacteria > Gallibacterium)
The steps and any description are KEGG's general ones. This genome's genes are matched to them by orthology.
Class: Pathway map

[Fatty acid biosynthesis, elongation (module M00083, complete in this genome)]
1) Acetyl-[acyl-carrier protein] + Malonyl-[acyl-carrier protein] => Acetoacetyl-[acp]. Acetyl-[acyl-carrier protein] + Malonyl-[acyl-carrier protein] <=> Acetoacetyl-[acp] + CO2 + Acyl-carrier protein (R04355, EC 2.3.1.179, 2.3.1.41). Catalysed by 3-oxoacyl-[acyl-carrier-protein] synthase I: fabB (NYR30_07205), NYR30_11865; 3-oxoacyl-[acyl-carrier-protein] synthase II: NYR30_11880.
2) Acetoacetyl-[acp] => (3R)-3-Hydroxybutanoyl-[acyl-carrier protein]. (3R)-3-Hydroxybutanoyl-[acyl-carrier protein] + NADP+ <=> Acetoacetyl-[acp] + NADPH + H+ (R04533, EC 1.1.1.100). Catalysed by 3-oxoacyl-[acyl-carrier protein] reductase: fabG (NYR30_11125), NYR30_11875.
3) (3R)-3-Hydroxybutanoyl-[acyl-carrier protein] => But-2-enoyl-[acyl-carrier protein]. (3R)-3-Hydroxybutanoyl-[acyl-carrier protein] <=> But-2-enoyl-[acyl-carrier protein] + H2O (R04428, EC 4.2.1.59). Catalysed by 3-hydroxyacyl-[acyl-carrier protein] dehydratase / trans-2-decenoyl-[acyl-carrier protein] isomerase: fabA (NYR30_06240); 3-hydroxyacyl-[acyl-carrier-protein] dehydratase: fabZ (NYR30_09380).
4) But-2-enoyl-[acyl-carrier protein] => Butyryl-[acp]. Butyryl-[acp] + NAD+ <=> But-2-enoyl-[acyl-carrier protein] + NADH + H+ (R04429, EC 1.3.1.9). Catalysed by enoyl-[acyl-carrier protein] reductase I: fabI (NYR30_02115). Alternatively: Butyryl-[acp] + NADP+ <=> But-2-enoyl-[acyl-carrier protein] + NADPH + H+ (R04430, EC 1.3.1.10). Catalysed by enoyl-[acyl-carrier protein] reductase I: fabI.
5) Butyryl-[acp] + Malonyl-[acyl-carrier protein] => 3-Oxohexanoyl-[acp]. Butyryl-[acp] + Malonyl-[acyl-carrier protein] <=> 3-Oxohexanoyl-[acp] + CO2 + Acyl-carrier protein (R04952, EC 2.3.1.179, 2.3.1.41). Catalysed by 3-oxoacyl-[acyl-carrier-protein] synthase I: fabB, NYR30_11865; 3-oxoacyl-[acyl-carrier-protein] synthase II: NYR30_11880.
6) 3-Oxohexanoyl-[acp] => (3R)-3-Hydroxyhexanoyl-[acyl-carrier protein]. (3R)-3-Hydroxyhexanoyl-[acyl-carrier protein] + NADP+ <=> 3-Oxohexanoyl-[acp] + NADPH + H+ (R04953, EC 1.1.1.100). Catalysed by 3-oxoacyl-[acyl-carrier protein] reductase: fabG, NYR30_11875.
7) (3R)-3-Hydroxyhexanoyl-[acyl-carrier protein] => trans-Hex-2-enoyl-[acp]. (3R)-3-Hydroxyhexanoyl-[acyl-carrier protein] <=> trans-Hex-2-enoyl-[acp] + H2O (R04954, EC 4.2.1.59). Catalysed by 3-hydroxyacyl-[acyl-carrier protein] dehydratase / trans-2-decenoyl-[acyl-carrier protein] isomerase: fabA; 3-hydroxyacyl-[acyl-carrier-protein] dehydratase: fabZ.
8) trans-Hex-2-enoyl-[acp] => Hexanoyl-[acp]. Hexanoyl-[acp] + NAD+ <=> trans-Hex-2-enoyl-[acp] + NADH + H+ (R04955, EC 1.3.1.9). Catalysed by enoyl-[acyl-carrier protein] reductase I: fabI. Alternatively: Hexanoyl-[acp] + NADP+ <=> trans-Hex-2-enoyl-[acp] + NADPH + H+ (R04956, EC 1.3.1.10). Catalysed by enoyl-[acyl-carrier protein] reductase I: fabI.
9) Hexanoyl-[acp] + Malonyl-[acyl-carrier protein] => 3-Oxooctanoyl-[acp]. Hexanoyl-[acp] + Malonyl-[acyl-carrier protein] <=> 3-Oxooctanoyl-[acp] + CO2 + Acyl-carrier protein (R04957, EC 2.3.1.179, 2.3.1.41). Catalysed by 3-oxoacyl-[acyl-carrier-protein] synthase I: fabB, NYR30_11865; 3-oxoacyl-[acyl-carrier-protein] synthase II: NYR30_11880.
10) 3-Oxooctanoyl-[acp] => (3R)-3-Hydroxyoctanoyl-[acyl-carrier protein]. (3R)-3-Hydroxyoctanoyl-[acyl-carrier protein] + NADP+ <=> 3-Oxooctanoyl-[acp] + NADPH + H+ (R04536, EC 1.1.1.100). Catalysed by 3-oxoacyl-[acyl-carrier protein] reductase: fabG, NYR30_11875.
11) (3R)-3-Hydroxyoctanoyl-[acyl-carrier protein] => trans-Oct-2-enoyl-[acp]. (3R)-3-Hydroxyoctanoyl-[acyl-carrier protein] <=> trans-Oct-2-enoyl-[acp] + H2O (R04537, EC 4.2.1.59). Catalysed by 3-hydroxyacyl-[acyl-carrier protein] dehydratase / trans-2-decenoyl-[acyl-carrier protein] isomerase: fabA; 3-hydroxyacyl-[acyl-carrier-protein] dehydratase: fabZ.
12) trans-Oct-2-enoyl-[acp] => Octanoyl-[acp]. Octanoyl-[acp] + NAD+ <=> trans-Oct-2-enoyl-[acp] + NADH + H+ (R04958, EC 1.3.1.9). Catalysed by enoyl-[acyl-carrier protein] reductase I: fabI. Alternatively: Octanoyl-[acp] + NADP+ <=> trans-Oct-2-enoyl-[acp] + NADPH + H+ (R04959, EC 1.3.1.10). Catalysed by enoyl-[acyl-carrier protein] reductase I: fabI.
13) Octanoyl-[acp] + Malonyl-[acyl-carrier protein] => 3-Oxodecanoyl-[acp]. Octanoyl-[acp] + Malonyl-[acyl-carrier protein] <=> 3-Oxodecanoyl-[acp] + CO2 + Acyl-carrier protein (R04960, EC 2.3.1.179, 2.3.1.41). Catalysed by 3-oxoacyl-[acyl-carrier-protein] synthase I: fabB, NYR30_11865; 3-oxoacyl-[acyl-carrier-protein] synthase II: NYR30_11880.
14) 3-Oxodecanoyl-[acp] => (3R)-3-Hydroxydecanoyl-[acyl-carrier protein]. (3R)-3-Hydroxydecanoyl-[acyl-carrier protein] + NADP+ <=> 3-Oxodecanoyl-[acp] + NADPH (R04534, EC 1.1.1.100). Catalysed by 3-oxoacyl-[acyl-carrier protein] reductase: fabG, NYR30_11875.
15) (3R)-3-Hydroxydecanoyl-[acyl-carrier protein] => trans-Dec-2-enoyl-[acp]. (3R)-3-Hydroxydecanoyl-[acyl-carrier protein] <=> trans-Dec-2-enoyl-[acp] + H2O (R04535, EC 4.2.1.59). Catalysed by 3-hydroxyacyl-[acyl-carrier protein] dehydratase / trans-2-decenoyl-[acyl-carrier protein] isomerase: fabA; 3-hydroxyacyl-[acyl-carrier-protein] dehydratase: fabZ.
16) trans-Dec-2-enoyl-[acp] => Decanoyl-[acp]. Decanoyl-[acp] + NAD+ <=> trans-Dec-2-enoyl-[acp] + NADH + H+ (R04961, EC 1.3.1.9). Catalysed by enoyl-[acyl-carrier protein] reductase I: fabI. Alternatively: Decanoyl-[acp] + NADP+ <=> trans-Dec-2-enoyl-[acp] + NADPH + H+ (R04962, EC 1.3.1.10). Catalysed by enoyl-[acyl-carrier protein] reductase I: fabI.
17) Decanoyl-[acp] + Malonyl-[acyl-carrier protein] => 3-Oxododecanoyl-[acp]. Decanoyl-[acp] + Malonyl-[acyl-carrier protein] <=> 3-Oxododecanoyl-[acp] + CO2 + Acyl-carrier protein (R04963, EC 2.3.1.179, 2.3.1.41). Catalysed by 3-oxoacyl-[acyl-carrier-protein] synthase I: fabB, NYR30_11865; 3-oxoacyl-[acyl-carrier-protein] synthase II: NYR30_11880.
18) 3-Oxododecanoyl-[acp] => (3R)-3-Hydroxydodecanoyl-[acyl-carrier protein]. (3R)-3-Hydroxydodecanoyl-[acyl-carrier protein] + NADP+ <=> 3-Oxododecanoyl-[acp] + NADPH + H+ (R04964, EC 1.1.1.100). Catalysed by 3-oxoacyl-[acyl-carrier protein] reductase: fabG, NYR30_11875.
19) (3R)-3-Hydroxydodecanoyl-[acyl-carrier protein] => trans-Dodec-2-enoyl-[acp]. (3R)-3-Hydroxydodecanoyl-[acyl-carrier protein] <=> trans-Dodec-2-enoyl-[acp] + H2O (R04965, EC 4.2.1.59). Catalysed by 3-hydroxyacyl-[acyl-carrier protein] dehydratase / trans-2-decenoyl-[acyl-carrier protein] isomerase: fabA; 3-hydroxyacyl-[acyl-carrier-protein] dehydratase: fabZ.
20) trans-Dodec-2-enoyl-[acp] => Dodecanoyl-[acyl-carrier protein]. Dodecanoyl-[acyl-carrier protein] + NAD+ <=> trans-Dodec-2-enoyl-[acp] + NADH + H+ (R04724, EC 1.3.1.9). Catalysed by enoyl-[acyl-carrier protein] reductase I: fabI. Alternatively: Dodecanoyl-[acyl-carrier protein] + NADP+ <=> trans-Dodec-2-enoyl-[acp] + NADPH + H+ (R04725, EC 1.3.1.10). Catalysed by enoyl-[acyl-carrier protein] reductase I: fabI.
21) Dodecanoyl-[acyl-carrier protein] + Malonyl-[acyl-carrier protein] => 3-Oxotetradecanoyl-[acp]. Dodecanoyl-[acyl-carrier protein] + Malonyl-[acyl-carrier protein] <=> 3-Oxotetradecanoyl-[acp] + CO2 + Acyl-carrier protein (R04726, EC 2.3.1.179, 2.3.1.41). Catalysed by 3-oxoacyl-[acyl-carrier-protein] synthase I: fabB, NYR30_11865; 3-oxoacyl-[acyl-carrier-protein] synthase II: NYR30_11880.
22) 3-Oxotetradecanoyl-[acp] => (3R)-3-Hydroxytetradecanoyl-[acyl-carrier protein]. (3R)-3-Hydroxytetradecanoyl-[acyl-carrier protein] + NADP+ <=> 3-Oxotetradecanoyl-[acp] + NADPH + H+ (R04566, EC 1.1.1.100). Catalysed by 3-oxoacyl-[acyl-carrier protein] reductase: fabG, NYR30_11875.
23) (3R)-3-Hydroxytetradecanoyl-[acyl-carrier protein] => trans-Tetradec-2-enoyl-[acp]. (3R)-3-Hydroxytetradecanoyl-[acyl-carrier protein] <=> trans-Tetradec-2-enoyl-[acp] + H2O (R04568, EC 4.2.1.59). Catalysed by 3-hydroxyacyl-[acyl-carrier protein] dehydratase / trans-2-decenoyl-[acyl-carrier protein] isomerase: fabA; 3-hydroxyacyl-[acyl-carrier-protein] dehydratase: fabZ.
24) trans-Tetradec-2-enoyl-[acp] => Tetradecanoyl-[acp]. Tetradecanoyl-[acp] + NAD+ <=> trans-Tetradec-2-enoyl-[acp] + NADH + H+ (R04966, EC 1.3.1.9). Catalysed by enoyl-[acyl-carrier protein] reductase I: fabI. Alternatively: Tetradecanoyl-[acp] + NADP+ <=> trans-Tetradec-2-enoyl-[acp] + NADPH + H+ (R04967, EC 1.3.1.10). Catalysed by enoyl-[acyl-carrier protein] reductase I: fabI.
25) Tetradecanoyl-[acp] + Malonyl-[acyl-carrier protein] => 3-Oxohexadecanoyl-[acp]. Tetradecanoyl-[acp] + Malonyl-[acyl-carrier protein] <=> 3-Oxohexadecanoyl-[acp] + CO2 + Acyl-carrier protein (R04968, EC 2.3.1.179, 2.3.1.41). Catalysed by 3-oxoacyl-[acyl-carrier-protein] synthase I: fabB, NYR30_11865; 3-oxoacyl-[acyl-carrier-protein] synthase II: NYR30_11880.
26) 3-Oxohexadecanoyl-[acp] => (3R)-3-Hydroxypalmitoyl-[acyl-carrier protein]. (3R)-3-Hydroxypalmitoyl-[acyl-carrier protein] + NADP+ <=> 3-Oxohexadecanoyl-[acp] + NADPH + H+ (R04543, EC 1.1.1.100). Catalysed by 3-oxoacyl-[acyl-carrier protein] reductase: fabG, NYR30_11875.
27) (3R)-3-Hydroxypalmitoyl-[acyl-carrier protein] => trans-Hexadec-2-enoyl-[acp]. (3R)-3-Hydroxypalmitoyl-[acyl-carrier protein] <=> trans-Hexadec-2-enoyl-[acp] + H2O (R04544, EC 4.2.1.59). Catalysed by 3-hydroxyacyl-[acyl-carrier protein] dehydratase / trans-2-decenoyl-[acyl-carrier protein] isomerase: fabA; 3-hydroxyacyl-[acyl-carrier-protein] dehydratase: fabZ.
28) trans-Hexadec-2-enoyl-[acp] => Hexadecanoyl-[acp]. Hexadecanoyl-[acp] + NAD+ <=> trans-Hexadec-2-enoyl-[acp] + NADH + H+ (R04969, EC 1.3.1.9). Catalysed by enoyl-[acyl-carrier protein] reductase I: fabI. Alternatively: Hexadecanoyl-[acp] + NADP+ <=> trans-Hexadec-2-enoyl-[acp] + NADPH + H+ (R04970, EC 1.3.1.10). Catalysed by enoyl-[acyl-carrier protein] reductase I: fabI.

[Fatty acid biosynthesis, initiation (module M00082, complete in this genome)]
1) Acetyl-CoA => Malonyl-CoA. ATP + Acetyl-CoA + HCO3- <=> ADP + Orthophosphate + Malonyl-CoA (R00742, EC 6.4.1.2). Catalysed by acetyl-CoA carboxylase, biotin carboxylase subunit: accC (NYR30_10260); acetyl-CoA carboxylase carboxyl transferase subunit alpha: accA (NYR30_03325); acetyl-CoA carboxylase carboxyl transferase subunit beta: accD (NYR30_05035); acetyl-CoA carboxylase biotin carboxyl carrier protein: accB (NYR30_10265).
2) Malonyl-CoA => Malonyl-[acyl-carrier protein]. Malonyl-CoA + Acyl-carrier protein <=> CoA + Malonyl-[acyl-carrier protein] (R01626, EC 2.3.1.39). Catalysed by [acyl-carrier-protein] S-malonyltransferase: fabD (NYR30_11120).
3) From the substrate of step 1: Acetyl-CoA => Acetyl-[acyl-carrier protein]. Reaction R01624. No gene is listed for this step.
4) Acetyl-[acyl-carrier protein] + Malonyl-[acyl-carrier protein] => Acetoacetyl-[acp]. Reaction R04355 (fabB, NYR30_11865, NYR30_11880), as in step 1 of module M00083.
Alternative to steps 3-4: Acetyl-CoA + Malonyl-[acyl-carrier protein] => Acetoacetyl-[acp]. Acetyl-CoA + Malonyl-[acyl-carrier protein] <=> Acetoacetyl-[acp] + CoA + CO2 (R10707, EC 2.3.1.180). Catalysed by 3-oxoacyl-[acyl-carrier-protein] synthase III: NYR30_11115.

[beta-Oxidation (module M00087, partly present)]
1) Palmitoyl-CoA => trans-Hexadec-2-enoyl-CoA. Reaction R01279. No gene is listed for this step.
2) trans-Hexadec-2-enoyl-CoA <=> (S)-3-Hydroxyhexadecanoyl-CoA. (S)-3-Hydroxyhexadecanoyl-CoA <=> trans-Hexadec-2-enoyl-CoA + H2O (R04738, EC 4.2.1.17). Catalysed by 3-hydroxyacyl-CoA dehydrogenase / enoyl-CoA hydratase / 3-hydroxybutyryl-CoA epimerase: NYR30_10320.
3) (S)-3-Hydroxyhexadecanoyl-CoA <=> 3-Oxopalmitoyl-CoA. (S)-3-Hydroxyhexadecanoyl-CoA + NAD+ <=> 3-Oxopalmitoyl-CoA + NADH + H+ (R04737, EC 1.1.1.35). Catalysed by 3-hydroxyacyl-CoA dehydrogenase / enoyl-CoA hydratase / 3-hydroxybutyryl-CoA epimerase: NYR30_10320.
4) 3-Oxopalmitoyl-CoA <=> Tetradecanoyl-CoA + Acetyl-CoA. Tetradecanoyl-CoA + Acetyl-CoA <=> CoA + 3-Oxopalmitoyl-CoA (R03991, EC 2.3.1.16). Catalysed by acetyl-CoA acyltransferase: NYR30_10315.
5) Tetradecanoyl-CoA => trans-Tetradec-2-enoyl-CoA. Reaction R03990. No gene is listed for this step.
6) trans-Tetradec-2-enoyl-CoA <=> (S)-3-Hydroxytetradecanoyl-CoA. (S)-3-Hydroxytetradecanoyl-CoA <=> trans-Tetradec-2-enoyl-CoA + H2O (R04740, EC 4.2.1.17). Catalysed by 3-hydroxyacyl-CoA dehydrogenase / enoyl-CoA hydratase / 3-hydroxybutyryl-CoA epimerase: NYR30_10320.
7) (S)-3-Hydroxytetradecanoyl-CoA <=> 3-Oxotetradecanoyl-CoA. (S)-3-Hydroxytetradecanoyl-CoA + NAD+ <=> 3-Oxotetradecanoyl-CoA + NADH (R04739, EC 1.1.1.35). Catalysed by 3-hydroxyacyl-CoA dehydrogenase / enoyl-CoA hydratase / 3-hydroxybutyryl-CoA epimerase: NYR30_10320.
8) 3-Oxotetradecanoyl-CoA <=> Lauroyl-CoA + Acetyl-CoA. Lauroyl-CoA + Acetyl-CoA <=> CoA + 3-Oxotetradecanoyl-CoA (R03858, EC 2.3.1.16). Catalysed by acetyl-CoA acyltransferase: NYR30_10315.
9) Lauroyl-CoA => 2-trans-Dodecenoyl-CoA. Reaction R03857. No gene is listed for this step.
10) 2-trans-Dodecenoyl-CoA <=> (S)-3-Hydroxydodecanoyl-CoA. (S)-3-Hydroxydodecanoyl-CoA <=> 2-trans-Dodecenoyl-CoA + H2O (R04170, EC 4.2.1.17). Catalysed by 3-hydroxyacyl-CoA dehydrogenase / enoyl-CoA hydratase / 3-hydroxybutyryl-CoA epimerase: NYR30_10320.
11) (S)-3-Hydroxydodecanoyl-CoA <=> 3-Oxododecanoyl-CoA. (S)-3-Hydroxydodecanoyl-CoA + NAD+ <=> 3-Oxododecanoyl-CoA + NADH + H+ (R04741, EC 1.1.1.35). Catalysed by 3-hydroxyacyl-CoA dehydrogenase / enoyl-CoA hydratase / 3-hydroxybutyryl-CoA epimerase: NYR30_10320.
12) 3-Oxododecanoyl-CoA <=> Decanoyl-CoA + Acetyl-CoA. Decanoyl-CoA + Acetyl-CoA <=> CoA + 3-Oxododecanoyl-CoA (R04742, EC 2.3.1.16). Catalysed by acetyl-CoA acyltransferase: NYR30_10315.
13) Decanoyl-CoA => trans-Dec-2-enoyl-CoA. Reaction R04754. No gene is listed for this step.
14) trans-Dec-2-enoyl-CoA <=> (S)-Hydroxydecanoyl-CoA. (S)-Hydroxydecanoyl-CoA <=> trans-Dec-2-enoyl-CoA + H2O (R04744, EC 4.2.1.17). Catalysed by 3-hydroxyacyl-CoA dehydrogenase / enoyl-CoA hydratase / 3-hydroxybutyryl-CoA epimerase: NYR30_10320.
15) (S)-Hydroxydecanoyl-CoA <=> 3-Oxodecanoyl-CoA. Reaction R04743. No gene is listed for this step.
16) 3-Oxodecanoyl-CoA <=> Octanoyl-CoA + Acetyl-CoA. Octanoyl-CoA + Acetyl-CoA <=> CoA + 3-Oxodecanoyl-CoA (R03778, EC 2.3.1.16). Catalysed by acetyl-CoA acyltransferase: NYR30_10315.
17) Octanoyl-CoA => trans-Oct-2-enoyl-CoA. Reaction R03777. No gene is listed for this step.
18) trans-Oct-2-enoyl-CoA <=> (S)-3-Hydroxyoctanoyl-CoA. (S)-3-Hydroxyoctanoyl-CoA <=> trans-Oct-2-enoyl-CoA + H2O (R04746, EC 4.2.1.17). Catalysed by 3-hydroxyacyl-CoA dehydrogenase / enoyl-CoA hydratase / 3-hydroxybutyryl-CoA epimerase: NYR30_10320.
19) (S)-3-Hydroxyoctanoyl-CoA <=> 3-Oxooctanoyl-CoA. (S)-3-Hydroxyoctanoyl-CoA + NAD+ <=> 3-Oxooctanoyl-CoA + NADH + H+ (R04745, EC 1.1.1.35). Catalysed by 3-hydroxyacyl-CoA dehydrogenase / enoyl-CoA hydratase / 3-hydroxybutyryl-CoA epimerase: NYR30_10320.
20) 3-Oxooctanoyl-CoA <=> Hexanoyl-CoA + Acetyl-CoA. Hexanoyl-CoA + Acetyl-CoA <=> CoA + 3-Oxooctanoyl-CoA (R04747, EC 2.3.1.16). Catalysed by acetyl-CoA acyltransferase: NYR30_10315.
21) Hexanoyl-CoA => trans-Hex-2-enoyl-CoA. Reaction R04751. No gene is listed for this step.
22) trans-Hex-2-enoyl-CoA <=> (S)-Hydroxyhexanoyl-CoA. (S)-Hydroxyhexanoyl-CoA <=> trans-Hex-2-enoyl-CoA + H2O (R04749, EC 4.2.1.17). Catalysed by 3-hydroxyacyl-CoA dehydrogenase / enoyl-CoA hydratase / 3-hydroxybutyryl-CoA epimerase: NYR30_10320.
23) (S)-Hydroxyhexanoyl-CoA <=> 3-Oxohexanoyl-CoA. (S)-Hydroxyhexanoyl-CoA + NAD+ <=> 3-Oxohexanoyl-CoA + NADH + H+ (R04748, EC 1.1.1.35). Catalysed by 3-hydroxyacyl-CoA dehydrogenase / enoyl-CoA hydratase / 3-hydroxybutyryl-CoA epimerase: NYR30_10320.
24) 3-Oxohexanoyl-CoA <=> Butanoyl-CoA + Acetyl-CoA. Acetyl-CoA + Butanoyl-CoA <=> CoA + 3-Oxohexanoyl-CoA (R01177, EC 2.3.1.16). Catalysed by acetyl-CoA acyltransferase: NYR30_10315.
25) Butanoyl-CoA <=> Crotonoyl-CoA. Reaction R01175. No gene is listed for this step.
26) Crotonoyl-CoA <=> (S)-3-Hydroxybutanoyl-CoA. (S)-3-Hydroxybutanoyl-CoA <=> Crotonoyl-CoA + H2O (R03026, EC 4.2.1.17). Catalysed by 3-hydroxyacyl-CoA dehydrogenase / enoyl-CoA hydratase / 3-hydroxybutyryl-CoA epimerase: NYR30_10320.
27) (S)-3-Hydroxybutanoyl-CoA <=> Acetoacetyl-CoA. (S)-3-Hydroxybutanoyl-CoA + NAD+ <=> Acetoacetyl-CoA + NADH + H+ (R01975, EC 1.1.1.35). Catalysed by 3-hydroxyacyl-CoA dehydrogenase / enoyl-CoA hydratase / 3-hydroxybutyryl-CoA epimerase: NYR30_10320.
28) Acetoacetyl-CoA <=> Acetyl-CoA. 2 Acetyl-CoA <=> CoA + Acetoacetyl-CoA (R00238, EC 2.3.1.16). Catalysed by acetyl-CoA acyltransferase: NYR30_10315.

[Further reactions]
Hexadecanoic acid => Palmitoyl-CoA. ATP + Hexadecanoic acid + CoA <=> AMP + Palmitoyl-CoA + Diphosphate (R01280, EC 6.2.1.3). Catalysed by long-chain-fatty-acid---CoA ligase: NYR30_03675, fadD (NYR30_06510).
Hexadecanoyl-[acp] => 3-Oxostearoyl-[acp]. Hexadecanoyl-[acp] + Malonyl-[acyl-carrier protein] <=> 3-Oxostearoyl-[acp] + Acyl-carrier protein + CO2 (R07762, EC 2.3.1.179, 2.3.1.41). Catalysed by 3-oxoacyl-[acyl-carrier-protein] synthase I: fabB, NYR30_11865; 3-oxoacyl-[acyl-carrier-protein] synthase II: NYR30_11880.
3-Oxostearoyl-[acp] => (3R)-3-Hydroxyoctadecanoyl-[acyl-carrier protein]. 3-Oxostearoyl-[acp] + NADPH + H+ <=> (3R)-3-Hydroxyoctadecanoyl-[acyl-carrier protein] + NADP+ (R07763, EC 1.1.1.100). Catalysed by 3-oxoacyl-[acyl-carrier protein] reductase: fabG, NYR30_11875.
(3R)-3-Hydroxyoctadecanoyl-[acyl-carrier protein] => (2E)-Octadecenoyl-[acp]. (3R)-3-Hydroxyoctadecanoyl-[acyl-carrier protein] <=> (2E)-Octadecenoyl-[acp] + H2O (R07764, EC 2.3.1.-, 4.2.1.-). Catalysed by 3-hydroxyacyl-[acyl-carrier-protein] dehydratase: fabZ.
(2E)-Octadecenoyl-[acp] => Octadecanoyl-[acyl-carrier protein]. (2E)-Octadecenoyl-[acp] + NADH + H+ <=> Octadecanoyl-[acyl-carrier protein] + NAD+ (R07765, EC 1.3.1.9). Catalysed by enoyl-[acyl-carrier protein] reductase I: fabI.

[Modules complete in this genome]
beta-Oxidation, acyl-CoA synthesis (M00086)
Fatty acid biosynthesis, initiation (M00082)
Fatty acid biosynthesis, elongation (M00083)
